Reactions with no subsystem in an organism or community that the file does not name (part 5 of 16)
Subsystem of gmx (ericamanga/SoybeanSeedModel), a genome-scale metabolic model of an organism or community that the file does not name. It holds 2664 reactions and 6118 genes.

644. RXN-11322 (RXN_11322_c)
   D-glyceraldehyde 3-phosphate + L-glutamine + keto-D-ribose 5-phosphate -> H+ + 3 H2O + L-glutamate + phosphate + pyridoxal 5'-phosphate  (cytosol)
   Genes: GLYMA.01G116100 or GLYMA.01G112800 or GLYMA.13G225000 or GLYMA.15G087200 or GLYMA.03G060100

645. Tyrosine transaminase (TYROSINE_AMINOTRANSFERASE_RXN_c)
   2-oxoglutarate + L-Tyrosine <-> 4-hydroxyphenylpyruvate + L-glutamate  (cytosol)
   Genes: GLYMA.01G027400 or GLYMA.02G037600

646. GLUTAMATE_DEHYDROGENASE_NADP_RXN_c
   NADP+ + H2O + L-glutamate <-> H+ + NADPH + 2-oxoglutarate + ammonium  (cytosol)
   Genes: GLYMA.17G148000 or GLYMA.16G041200 or GLYMA.05G066200 or GLYMA.U016800 or GLYMA.16G153400 or GLYMA.01G204600 or GLYMA.09G152800 or GLYMA.16G203700 or GLYMA.07G012500 or GLYMA.08G196200

647. RXN-113 (RXN_113_c)
   oxygen + 2-oxoglutarate + gibberellin A20 -> CO2 + succinate + gibberellin A29  (cytosol)
   Genes: GLYMA.07G236100 or GLYMA.19G218700 or GLYMA.10G010700 or GLYMA.09G032200 or GLYMA.17G037300 or GLYMA.03G221600 or GLYMA.02G010100 or GLYMA.10G123000 or GLYMA.15G248400 or GLYMA.05G130600 or GLYMA.08G085400 or GLYMA.13G259400 or GLYMA.15G252100 or GLYMA.13G218200 or GLYMA.15G242600 or GLYMA.15G093900 or GLYMA.13G259500

648. RXN-114 (RXN_114_c)
   oxygen + 2-oxoglutarate + gibberellin A29 -> H+ + CO2 + succinate + H2O + gibberellin A29-catabolite  (cytosol)
   Genes: GLYMA.13G218200 or GLYMA.15G093900 or GLYMA.01G105200 or GLYMA.13G259500 or GLYMA.15G248400 or GLYMA.15G252100 or GLYMA.13G259400

649. RXN-115 (RXN_115_c)
   oxygen + 2-oxoglutarate + gibberellin A1 -> CO2 + succinate + gibberellin A8  (cytosol)
   Genes: GLYMA.11G035500 or GLYMA.18G215200 or GLYMA.14G058600 or GLYMA.02G257900 or GLYMA.06G193100 or GLYMA.05G063300 or GLYMA.15G248400 or GLYMA.11G104800 or GLYMA.05G130600 or GLYMA.08G085400 or GLYMA.01G105200 or GLYMA.18G061300 or GLYMA.13G259400 or GLYMA.17G145200 or GLYMA.10G010700 or GLYMA.07G236100 or GLYMA.17G178300 or GLYMA.10G123000 or GLYMA.15G252100 or GLYMA.13G288000 or GLYMA.17G037300 or GLYMA.12G029800 or GLYMA.05G081600 or GLYMA.11G003200 or GLYMA.03G221600 or GLYMA.U002000 or GLYMA.13G218200 or GLYMA.02G010100 or GLYMA.15G242600 or GLYMA.15G093900 or GLYMA.19G218700 or GLYMA.12G213700 or GLYMA.09G032200 or GLYMA.20G141200 or GLYMA.13G259500

650. RXN-118 (RXN_118_c)
   oxygen + 2-oxoglutarate + gibberellin A8 -> H+ + CO2 + succinate + H2O + gibberellin A8-catabolite  (cytosol)
   Genes: GLYMA.13G218200 or GLYMA.15G093900 or GLYMA.01G105200 or GLYMA.13G259500 or GLYMA.15G248400 or GLYMA.15G252100 or GLYMA.13G259400 or GLYMA.05G130600

651. feruloyl-coA 6'-hydroxylase (RXN_12349_c)
   oxygen + 2-oxoglutarate + feruloyl-CoA -> CO2 + succinate + 6'-hydroxyferuloyl-CoA  (cytosol)
   Genes: GLYMA.08G169300 or GLYMA.03G122000 or GLYMA.18G111000 or GLYMA.08G307000 or GLYMA.19G126000 or GLYMA.08G169100 or GLYMA.03G096500 or GLYMA.08G169200 or GLYMA.07G124400 or GLYMA.15G257900

652. RXN-12350 (RXN_12350_c)
   6'-hydroxyferuloyl-CoA -> CoA + scopoletin  (cytosol)

653. SCOPOLETIN-GLUCOSYLTRANSFERASE-RXN (SCOPOLETIN_GLUCOSYLTRANSFERASE_RXN_c)
   UDP-alpha;-D-glucose + scopoletin -> H+ + UDP + scopolin  (cytosol)
   Genes: GLYMA.07G254900 or GLYMA.02G105100 or GLYMA.02G104900 or GLYMA.02G104700 or GLYMA.02G105300 or GLYMA.11G000500 or GLYMA.02G104800

654. 4-coumaroyl-CoA 2'-hydroxylase (RXN_12963_c)
   oxygen + 2-oxoglutarate + 4-coumaryl-CoA -> CO2 + succinate + 2,4-dihydroxycinnamoyl-CoA  (cytosol)
   Genes: GLYMA.08G169300 or GLYMA.03G122000 or GLYMA.18G111000 or GLYMA.19G126000 or GLYMA.08G169100 or GLYMA.15G257900

655. RXN-12965 (RXN_12965_c)
   2,4-dihydroxycinnamoyl-CoA -> CoA + umbelliferone  (cytosol)

656. RXN-8382 (RXN_8382_c)
   CPD-4211_c + umbelliferone -> diphosphate + demethylsuberosin  (cytosol)

657. RXN-8383 (RXN_8383_c)
   H+ + NADPH + oxygen + demethylsuberosin -> NADP+ + H2O + (+)-marmesin  (cytosol)

658. RXN-8386 (RXN_8386_c)
   H+ + NADPH + oxygen + (+)-marmesin -> NADP+ + 2 H2O + acetone + psoralen  (cytosol)
   Genes: GLYMA.06G176000 or GLYMA.16G195800 or GLYMA.09G142800 or GLYMA.09G142700

659. RXN-8387 (RXN_8387_c)
   H+ + NADPH + oxygen + psoralen -> NADP+ + H2O + bergaptol  (cytosol)

660. 2.1.1.69-RXN (2_1_1_69_RXN_c)
   S-adenosyl-L-methionine + bergaptol -> H+ + S-adenosyl-L-homocysteine + bergapten  (cytosol)

661. RXN-14071 (RXN_14071_c)
   oxygen + 2-oxoglutarate + ferulate -> CO2 + succinate + (E)-6'-hydroxyferulate  (cytosol)

662. RXN-14070 (RXN_14070_c)
   (E)-6'-hydroxyferulate -> (Z)-6'-hydroxyferulate  (cytosol)

663. luteoforol oxygenase (RXN_14423_c)
   H+ + oxygen + 2-oxoglutarate + luteoforol -> CO2 + succinate + 2 H2O + luteolinidin  (cytosol)

664. luteolinidin 5-O-glucosyltransferase (RXN_14424_c)
   UDP-alpha;-D-glucose + luteolinidin -> 2 H+ + UDP + luteolinidin 5-O-glucoside  (cytosol)
   Genes: GLYMA.04G115300

665. apiforol oxygenase (RXN_14426_c)
   oxygen + 2-oxoglutarate + apiforol -> CO2 + succinate + 2 H2O + apigeninidin  (cytosol)

666. apigeninidin 5-O-glucosyltransferase (RXN_14427_c)
   UDP-alpha;-D-glucose + apigeninidin -> H+ + UDP + apigeninidin 5-O-glucoside  (cytosol)
   Genes: GLYMA.04G115300

667. (2R) naringenin 3-dioxygenase (RXN_14981_c)
   oxygen + 2-oxoglutarate + (2R)-naringenin -> CO2 + succinate + (-)-dihydrokaempferol  (cytosol)
   Genes: GLYMA.07G179800

668. RXN-171 (RXN_171_c)
   oxygen + 2-oxoglutarate + gibberellin A9 -> CO2 + succinate + gibberellin A51  (cytosol)
   Genes: GLYMA.07G236100 or GLYMA.19G218700 or GLYMA.10G010700 or GLYMA.13G218200 or GLYMA.15G093900 or GLYMA.09G032200 or GLYMA.17G037300 or GLYMA.03G221600 or GLYMA.13G259500 or GLYMA.15G248400 or GLYMA.02G010100 or GLYMA.15G252100 or GLYMA.08G085400 or GLYMA.13G259400 or GLYMA.05G130600 or GLYMA.10G123000 or GLYMA.15G242600

669. RXN-172 (RXN_172_c)
   oxygen + 2-oxoglutarate + gibberellin A51 -> H+ + CO2 + succinate + H2O + gibberellin A51-catabolite  (cytosol)
   Genes: GLYMA.13G218200 or GLYMA.15G093900 or GLYMA.13G259500 or GLYMA.15G248400 or GLYMA.08G085400 or GLYMA.13G259400 or GLYMA.05G130600 or GLYMA.10G123000

670. RXN-292 (RXN_292_c)
   oxygen + 2-oxoglutarate + gibberellin A34 -> H+ + CO2 + succinate + H2O + gibberellin A34-catabolite  (cytosol)
   Genes: GLYMA.13G259500 or GLYMA.15G248400 or GLYMA.15G252100 or GLYMA.13G259400 or GLYMA.05G130600 or GLYMA.08G085400 or GLYMA.10G123000 or GLYMA.13G218200 or GLYMA.15G093900

671. RXN-6522 (RXN_6522_c)
   oxygen + 2-oxoglutarate + gibberellin A15 (open lactone form) -> CO2 + succinate + gibberellin A37  (cytosol)
   Genes: GLYMA.07G015900

672. RXN-7590 (RXN_7590_c)
   oxygen + 2-oxoglutarate + gibberellin A37 -> CO2 + succinate + H2O + gibberellin A36  (cytosol)

673. RXN-6523 (RXN_6523_c)
   oxygen + 2-oxoglutarate + gibberellin A24 -> CO2 + succinate + gibberellin A36  (cytosol)
   Genes: GLYMA.07G015900

674. RXN-6524 (RXN_6524_c)
   H+ + oxygen + 2-oxoglutarate + gibberellin44 (open lactone form) -> CO2 + succinate + H2O + gibberellin A38  (cytosol)

675. RXN-6541 (RXN_6541_c)
   oxygen + 2-oxoglutarate + gibberellin A25 -> CO2 + succinate + gibberellin A13  (cytosol)
   Genes: GLYMA.07G015900

676. RXN-6542 (RXN_6542_c)
   oxygen + 2-oxoglutarate + gibberellin A13 -> CO2 + succinate + gibberellin A43  (cytosol)
   Genes: GLYMA.07G015900

677. RXN-6543 (RXN_6543_c)
   oxygen + 2-oxoglutarate + gibberellin A25 -> CO2 + succinate + gibberellin A46  (cytosol)
   Genes: GLYMA.07G015900

678. RXN-6544 (RXN_6544_c)
   oxygen + 2-oxoglutarate + gibberellin A12 -> CO2 + succinate + gibberellin A14  (cytosol)
   Genes: GLYMA.07G015900

679. RXN-7589 (RXN_7589_c)
   oxygen + 2-oxoglutarate + gibberellin A14 -> CO2 + succinate + gibberellin A37  (cytosol)
   Genes: GLYMA.07G209100 or GLYMA.02G136200 or GLYMA.02G136100 or GLYMA.04G070500

680. RXN-6546 (RXN_6546_c)
   oxygen + 2-oxoglutarate + gibberellin A17 -> CO2 + succinate + gibberellin A28  (cytosol)
   Genes: GLYMA.07G015900

681. RXN-6547 (RXN_6547_c)
   oxygen + 2-oxoglutarate + gibberellin A28 -> CO2 + succinate + (2beta;OH)-gibberellin28  (cytosol)
   Genes: GLYMA.07G015900

682. RXN-6550 (RXN_6550_c)
   oxygen + 2-oxoglutarate + gibberellin A4 -> CO2 + succinate + gibberellin A34  (cytosol)
   Genes: GLYMA.07G015900 or GLYMA.05G130600 or GLYMA.08G085400 or GLYMA.10G123000 or GLYMA.13G218200 or GLYMA.15G093900

683. RXN-6685 (RXN_6685_c)
   oxygen + 2-oxoglutarate + DIBOA-beta;-D-glucoside -> CO2 + succinate + TRIBOA-beta;-D-glucoside  (cytosol)
   Genes: GLYMA.07G168500

684. RXN-6687 (RXN_6687_c)
   S-adenosyl-L-methionine + TRIBOA-beta;-D-glucoside -> H+ + S-adenosyl-L-homocysteine + DIMBOA-beta;-D-glucoside  (cytosol)

685. RXN-7648 (RXN_7648_c)
   oxygen + 2-oxoglutarate + (2S)-pinocembrin -> CO2 + succinate + (2R,3R)-pinobanksin  (cytosol)

686. RXN-7686 (RXN_7686_c)
   oxygen + 2-oxoglutarate + (2S)-naringenin -> H+ + CO2 + succinate + H2O + apigenin  (cytosol)

687. RXN-14661 (RXN_14661_c)
   S-adenosyl-L-methionine + apigenin -> S-adenosyl-L-homocysteine + genkwanin  (cytosol)

688. RXN-14748 (RXN_14748_c)
   H+ + NADPH + oxygen + genkwanin -> NADP+ + H2O + scutellarein 7-methyl ether  (cytosol)
   Genes: GLYMA.13G068800 or GLYMA.19G014800 or GLYMA.04G035400 or GLYMA.04G035500 or GLYMA.13G285300 or GLYMA.19G014600 or GLYMA.19G014700 or GLYMA.19G015300 or GLYMA.19G015200 or GLYMA.06G035200 or GLYMA.06G035300 or GLYMA.13G068500 or GLYMA.06G035400 or GLYMA.19G015000 or GLYMA.01G135200 or GLYMA.15G203500 or GLYMA.02G078800 or GLYMA.04G035300

689. scutellarein 7-methylester 6-O-methyltransferase (RXN_15528_c)
   S-adenosyl-L-methionine + scutellarein 7-methyl ether -> H+ + S-adenosyl-L-homocysteine + cirsimaritin  (cytosol)

690. cirsimaritin 4'-O-methyltransferase (RXN_15530_c)
   S-adenosyl-L-methionine + cirsimaritin -> H+ + S-adenosyl-L-homocysteine + salvigenin  (cytosol)

691. scutellarein 7-methylether 4'-O-methyltransferase (RXN_15529_c)
   S-adenosyl-L-methionine + scutellarein 7-methyl ether -> H+ + S-adenosyl-L-homocysteine + ladanein  (cytosol)

692. RXN-14752 (RXN_14752_c)
   S-adenosyl-L-methionine + ladanein -> H+ + S-adenosyl-L-homocysteine + salvigenin  (cytosol)

693. RXN-14750 (RXN_14750_c)
   S-adenosyl-L-methionine + genkwanin -> H+ + S-adenosyl-L-homocysteine + apigenin-7,4'-dimethyl ether  (cytosol)

694. RXN-14751 (RXN_14751_c)
   H+ + NADPH + oxygen + apigenin-7,4'-dimethyl ether -> NADP+ + H2O + ladanein  (cytosol)
   Genes: GLYMA.13G068800 or GLYMA.19G014800 or GLYMA.04G035400 or GLYMA.04G035500 or GLYMA.13G285300 or GLYMA.19G014600 or GLYMA.19G014700 or GLYMA.19G015300 or GLYMA.19G015200 or GLYMA.06G035200 or GLYMA.06G035300 or GLYMA.13G068500 or GLYMA.06G035400 or GLYMA.19G015000 or GLYMA.01G135200 or GLYMA.15G203500 or GLYMA.02G078800 or GLYMA.04G035300

695. RXN-7651 (RXN_7651_c)
   H+ + NADPH + oxygen + apigenin -> NADP+ + H2O + luteolin  (cytosol)

696. luteolin O-methyltransferase (RXN_12616_c)
   S-adenosyl-L-methionine + luteolin -> H+ + S-adenosyl-L-homocysteine + chrysoeriol  (cytosol)
   Genes: GLYMA.01G004200 or GLYMA.05G223300 or GLYMA.08G030500 or GLYMA.05G223400 or GLYMA.08G030400 or G-11281

697. RXN-7750 (RXN_7750_c)
   3 H+ + 2 NADPH + oxygen + apigenin -> 2 NADP+ + H2O + 2,4',5,7-tetrahydroxyisoflavanone  (cytosol)

698. RXN-3303 (RXN_3303_c)
   2,4',5,7-tetrahydroxyisoflavanone -> H+ + H2O + genistein  (cytosol)
   Genes: GLYMA.01G239600 or GLYMA.10G250200 or GLYMA.07G138600 or GLYMA.11G004200 or GLYMA.10G250300 or GLYMA.20G143400 or GLYMA.01G239500 or GLYMA.01G239400 or GLYMA.02G134100 or GLYMA.01G239300 or G-5704

699. RXN-3581 (RXN_3581_c)
   UDP-alpha;-D-glucose + genistein -> UDP + genistin  (cytosol)

700. RXN-3583 (RXN_3583_c)
   malonyl-CoA + genistin -> CoA + malonylgenistin  (cytosol)

701. RXN-3592 (RXN_3592_c)
   H2O + malonylgenistin -> H+ + malonate + genistin  (cytosol)

702. RXN-3590 (RXN_3590_c)
   H2O + genistin -> H+ + beta;-D-glucose + genistein  (cytosol)

703. RXN-3642 (RXN_3642_c)
   S-adenosyl-L-methionine + genistein -> S-adenosyl-L-homocysteine + prunetin  (cytosol)

704. genistein 4'-O-methyltransferase (RXN_3645_c)
   S-adenosyl-L-methionine + genistein -> H+ + S-adenosyl-L-homocysteine + biochanin-A  (cytosol)

705. RXN-3761 (RXN_3761_c)
   H+ + NADPH + oxygen + biochanin-A -> NADP+ + H2O + pratensein  (cytosol)
   Genes: GLYMA.16G149200 or GLYMA.15G156300 or GLYMA.16G149400

706. RXN-4702 (RXN_4702_c)
   UDP-alpha;-D-glucose + biochanin-A -> UDP + biochanin A-7-O-glucoside  (cytosol)

707. RXN-4703 (RXN_4703_c)
   malonyl-CoA + biochanin A-7-O-glucoside -> CoA + biochanin A-7-O-glucoside-6''-malonate  (cytosol)
   Genes: GLYMA.18G268300 or GLYMA.18G268500 or GLYMA.13G056100 or GLYMA.18G268200 or GLYMA.19G030700 or GLYMA.08G247200 or GLYMA.08G247100 or GLYMA.18G268100 or GLYMA.19G030800 or GLYMA.18G258000 or GLYMA.19G030500 or GLYMA.18G268400 or GLYMA.13G054000 or GLYMA.18G268600

708. RXN-4704 (RXN_4704_c)
   H2O + biochanin A-7-O-glucoside-6''-malonate -> H+ + malonate + biochanin A-7-O-glucoside  (cytosol)

709. RXN-4705 (RXN_4705_c)
   H2O + biochanin A-7-O-glucoside -> H+ + beta;-D-glucose + biochanin-A  (cytosol)

710. cichoriin transglucosylase (6-O-glucosyltransferase activity) (RXN_13470_c)
   beta;-D-glucose + esculetin -> H2O + esculin  (cytosol)

711. RXN-10783 (RXN_10783_c)
   H2O + esculin -> beta;-D-glucose + esculetin  (cytosol)
   Genes: GLYMA.09G178100 or GLYMA.07G100500 or GLYMA.11G132300

712. flavonol-3-O-glucosyltransferase (RXN_13472_c)
   UDP-alpha;-D-glucose + esculetin -> H+ + UDP + 3-O-beta;-D-glucosyl-esculetin  (cytosol)
   Genes: GLYMA.09G082900 or GLYMA.02G309800

713. esculetin-O-methyltransferase (RXN_13473_c)
   S-adenosyl-L-methionine + esculetin -> H+ + S-adenosyl-L-homocysteine + scopoletin  (cytosol)

714. RXN-14182 (RXN_14182_c)
   UDP-alpha;-D-glucose + esculetin -> H+ + UDP + esculin  (cytosol)
   Genes: GLYMA.07G254900 or GLYMA.02G105100 or GLYMA.02G104900 or GLYMA.02G104700 or GLYMA.02G105300 or GLYMA.11G000500 or GLYMA.02G104800

715. UDP_GLA_galactosyltransferase_c
   beta;-D-glucose + UDP-alpha;-D-galactose -> H+ + UDP + LACT  (cytosol)

716. BETAGALACTOSID_RXN_c
   H2O + LACT -> beta;-D-glucose + beta;-D-galactose  (cytosol)

717. D-galactose 1-epimerase (ALDOSE1EPIM_RXN_c)
   beta;-D-galactose -> alpha;-D-galactose  (cytosol)

718. GALACTOSE-OXIDASE-RXN (GALACTOSE_OXIDASE_RXN_c)
   oxygen + beta;-D-galactose -> hydrogen peroxide + D-galacto-hexodialdose  (cytosol)
   Genes: GLYMA.02G022100 or GLYMA.03G071700 or GLYMA.03G244200 or GLYMA.04G026400 or GLYMA.08G036000 or GLYMA.14G217000 or GLYMA.01G104800 or GLYMA.01G145900 or GLYMA.06G026300 or GLYMA.19G241700 or GLYMA.06G175600 or GLYMA.06G026200 or GLYMA.05G229000

719. beta;-D-galactose reductase (RXN_12078_c)
   NADP+ + galactitol <-> H+ + NADPH + beta;-D-galactose  (cytosol)
   Genes: GLYMA.03G066800 or GLYMA.03G066600 or GLYMA.01G102500 or GLYMA.01G102900 or GLYMA.03G070100 or GLYMA.01G102600 or GLYMA.18G187600 or GLYMA.07G137200 or GLYMA.03G066700 or GLYMA.18G187900 or GLYMA.09G229500 or GLYMA.12G006800

720. RXN-12359 (RXN_12359_c)
   CoA + ATP + malonate -> malonyl-CoA + diphosphate + AMP  (cytosol)

721. 2.3.1.151-RXN (2_3_1_151_RXN_c)
   3 H+ + 3 malonyl-CoA + 3-hydroxybenzoyl-CoA -> 3 CO2 + 4 CoA + 2,3',4,6-tetrahydroxybenzophenone  (cytosol)
   Genes: GLYMA.06G118600

722. RXN-7483 (RXN_7483_c)
   NADPH + oxygen + 2,3',4,6-tetrahydroxybenzophenone -> NADP+ + 2 H2O + 1,3,7-trihydroxyxanthone  (cytosol)

723. RXN-7485 (RXN_7485_c)
   H+ + NADPH + oxygen + 1,3,7-trihydroxyxanthone -> NADP+ + H2O + 1,3,6,7-tetrahydroxyxanthone  (cytosol)

724. RXN-7484 (RXN_7484_c)
   NADPH + oxygen + 2,3',4,6-tetrahydroxybenzophenone -> NADP+ + 2 H2O + 1,3,5-trihydroxyxanthone  (cytosol)

725. RXN-7486 (RXN_7486_c)
   H+ + NADPH + oxygen + 1,3,5-trihydroxyxanthone -> NADP+ + H2O + 1,3,5,8-tetrahydroxyxanthone  (cytosol)

726. RXN-7487 (RXN_7487_c)
   H+ + NADPH + oxygen + 1,3,5-trihydroxyxanthone -> NADP+ + H2O + 1,3,5,6-tetrahydroxyxanthone  (cytosol)

727. 2.3.1.156-RXN (2_3_1_156_RXN_c)
   3 H+ + 3 malonyl-CoA + isovaleryl-CoA -> 3 CO2 + 4 CoA + phlorisovalerophenone  (cytosol)
   Genes: GLYMA.18G084000 or GLYMA.18G087300

728. ICOSANOYL-COA-SYNTHASE-RXN (ICOSANOYL_COA_SYNTHASE_RXN_NADP_c)
   3 H+ + 2 NADPH + malonyl-CoA + stearoyl-CoA -> 2 NADP+ + CO2 + CoA + H2O + arachidoyl-CoA  (cytosol)
   Genes: GLYMA.05G011100 or GLYMA.10G001800 or GLYMA.20G210900 or GLYMA.04G149300 or GLYMA.17G118700 or GLYMA.06G214800 or GLYMA.02G001500 or GLYMA.02G266400 or GLYMA.10G179400 or GLYMA.03G260300 or GLYMA.05G083000 or GLYMA.17G183700 or GLYMA.08G261100 or GLYMA.10G274400 or GLYMA.20G115500

729. 3-oxo-behenoyl-CoA synthase (RXN_13295_c)
   H+ + malonyl-CoA + arachidoyl-CoA -> CO2 + CoA + 3-oxo-behenoyl-CoA  (cytosol)

730. 3-oxo-behenoyl-CoA reductase (RXN_13299_c)
   H+ + NADPH + 3-oxo-behenoyl-CoA -> NADP+ + (3R)-3-hydroxy-behenoyl-CoA  (cytosol)

731. 3-hydroxy-behenoyl-CoA dehydratase (RXN_13303_c)
   (3R)-3-hydroxy-behenoyl-CoA -> H2O + trans-docos-2-enoyl-CoA  (cytosol)
   Genes: GLYMA.01G023400

732. trans-docosan-2-enoyl-CoA reductase (RXN_13307_c)
   H+ + NADPH + trans-docos-2-enoyl-CoA -> NADP+ + docosanoyl-CoA  (cytosol)

733. 3-oxo-lignoceronyl-CoA synthase (RXN_13297_c)
   H+ + malonyl-CoA + docosanoyl-CoA -> CO2 + CoA + 3-oxo-lignoceroyl-CoA  (cytosol)

734. 3-oxo-lignoceroyl-CoA reductase (RXN_13300_c)
   H+ + NADPH + 3-oxo-lignoceroyl-CoA -> NADP+ + (3R)-3-hydroxy-lignoceroyl-CoA  (cytosol)

735. 3-hydroxy-lignoceroyl-CoA dehydratase (RXN_13304_c)
   (3R)-3-hydroxy-lignoceroyl-CoA -> H2O + trans-lignocer-2-enoyl-CoA  (cytosol)
   Genes: GLYMA.01G023400

736. trans-lignocero-2-enoyl-CoA reductase (RXN_13308_c)
   H+ + NADPH + trans-lignocer-2-enoyl-CoA -> NADP+ + lignoceroyl-CoA  (cytosol)

737. 3-oxo-cerotoyl-CoA synthase (RXN_13296_c)
   H+ + malonyl-CoA + lignoceroyl-CoA -> CO2 + CoA + 3-oxo-cerotoyl-CoA  (cytosol)
   Genes: GLYMA.08G261100 or GLYMA.10G274400 or GLYMA.20G115500

738. 3-oxo-cerotoyl-CoA reductase (RXN_13301_c)
   H+ + NADPH + 3-oxo-cerotoyl-CoA -> NADP+ + (3R)-3-hydroxy-cerotoyl-CoA  (cytosol)

739. 3-hydroxy-cerotoyl-CoA dehydratase (RXN_13305_c)
   (3R)-3-hydroxy-cerotoyl-CoA -> H2O + trans-cerot-2-enoyl-CoA  (cytosol)
   Genes: GLYMA.01G023400

740. trans-cerot-2-enoyl-CoA reductase (RXN_13309_c)
   H+ + NADPH + trans-cerot-2-enoyl-CoA -> NADP+ + cerotoyl-CoA  (cytosol)

741. 1-dodecanol-O-arachinoyltransferase (RXN_9356_c)
   arachidoyl-CoA + 1-dodecanol -> CoA + arachidoyl dodecanoate  (cytosol)
   Genes: GLYMA.13G295900 or GLYMA.07G000300 or GLYMA.18G257900 or GLYMA.19G046000 or GLYMA.06G291700 or GLYMA.09G196400 or GLYMA.18G258100 or GLYMA.06G291300 or GLYMA.12G114900 or GLYMA.09G239600 or GLYMA.13G046600 or GLYMA.06G291200

742. RXN_9629_c
   H2O + arachidoyl-CoA -> H+ + CoA + arachidate  (cytosol)

743. ICOSANOYL-COA-SYNTHASE-RXN (ICOSANOYL_COA_SYNTHASE_RXN_NAD_c)
   3 H+ + 2 NADH + malonyl-CoA + stearoyl-CoA -> 2 NAD + CO2 + CoA + H2O + arachidoyl-CoA  (cytosol)
   Genes: GLYMA.05G011100 or GLYMA.10G001800 or GLYMA.20G210900 or GLYMA.04G149300 or GLYMA.17G118700 or GLYMA.06G214800 or GLYMA.02G001500 or GLYMA.02G266400 or GLYMA.10G179400 or GLYMA.03G260300 or GLYMA.05G083000 or GLYMA.17G183700 or GLYMA.08G261100 or GLYMA.10G274400 or GLYMA.20G115500

744. MALONYL-COA-DECARBOXYLASE-RXN (MALONYL_COA_DECARBOXYLASE_RXN_c)
   H+ + malonyl-CoA -> CO2 + acetyl-CoA  (cytosol)
   Genes: GLYMA.09G007100 or GLYMA.15G111500

745. 2.3.1.150-RXN (2_3_1_150_RXN_c)
   salutaridinol + acetyl-CoA -> CoA + 7-O-acetylsalutaridinol  (cytosol)
   Genes: GLYMA.07G067600 or GLYMA.16G033600

746. RXN-8144 (RXN_8144_c)
   7-O-acetylsalutaridinol -> H+ + Acetate + thebaine  (cytosol)

747. RXN-8147 (RXN_8147_c)
   oxygen + 2-oxoglutarate + thebaine -> CO2 + succinate + formaldehyde + neopinone  (cytosol)
   Genes: GLYMA.02G210900 or GLYMA.12G235300 or GLYMA.07G176800 or GLYMA.09G046400 or GLYMA.05G137500 or GLYMA.14G178500 or GLYMA.02G124900 or GLYMA.01G068200 or GLYMA.07G135000 or GLYMA.02G125100 or GLYMA.08G092800 or GLYMA.13G263800 or GLYMA.13G263900 or GLYMA.20G010900 or GLYMA.15G154100 or GLYMA.02G125000

748. RXN-8150 (RXN_8150_c)
   neopinone -> codeinone  (cytosol)

749. RXN-2961 (RXN_2961_c)
   S-hydroxymethylglutathione <-> formaldehyde + GSH  (cytosol)

750. RXN-9559 (RXN_9559_c)
   formaldehyde + norfuraneol -> H2O + 4-hydroxy-5-methyl-2-methylene-3(2H)-furanone  (cytosol)

751. RXN-9563 (RXN_9563_c)
   H+ + NADPH + 4-hydroxy-5-methyl-2-methylene-3(2H)-furanone -> NADP+ + 4-hydroxy-2,5-dimethyl-3(2H)-furanone  (cytosol)
   Genes: GLYMA.05G007900 or GLYMA.19G008700 or GLYMA.19G008300 or GLYMA.19G008500 or GLYMA.19G008600 or GLYMA.16G073600

752. RXN-9571 (RXN_9571_c)
   H+ + 4-hydroxy-2,5-dimethyl-3(2H)-furanone -> furaneol (enol form)  (cytosol)

753. RXN-9574 (RXN_9574_c)
   S-adenosyl-L-methionine + furaneol (enol form) -> H+ + S-adenosyl-L-homocysteine + methoxyfuraneol (enol form)  (cytosol)

754. RXN-9575 (RXN_9575_c)
   methoxyfuraneol (enol form) -> H+ + methoxyfuraneol (keto form)  (cytosol)

755. GLUTATHIONE-PEROXIDASE-RXN (GLUTATHIONE_PEROXIDASE_RXN_c)
   hydrogen peroxide + 2 GSH -> 2 H2O + glutathione disulfide  (cytosol)
   Genes: GLYMA.02G149100 or GLYMA.03G151500 or GLYMA.19G154100 or GLYMA.14G030900 or GLYMA.10G024600 or GLYMA.05G207200 or GLYMA.01G219500

756. GLUTATHIONE-REDUCT-NADPH-RXN (GLUTATHIONE_REDUCT_NADPH_RXN_c)
   H+ + NADPH + glutathione disulfide -> NADP+ + 2 GSH  (cytosol)
   Genes: GLYMA.07G250600 or GLYMA.05G163500 or GLYMA.16G155700 or GLYMA.10G032100 or GLYMA.02G142000 or GLYMA.02G074200 or GLYMA.02G141800

757. GLYOXI-RXN (GLYOXI_RXN_c)
   GSH + methylglyoxal -> (R)-S-lactoylglutathione  (cytosol)
   Genes: GLYMA.11G075000 or GLYMA.01G168400 or GLYMA.11G207900 or GLYMA.18G045900 or GLYMA.18G046000 or GLYMA.11G194200 or GLYMA.01G146300 or GLYMA.09G004300 or GLYMA.07G261400 or GLYMA.12G079700 or GLYMA.05G228500 or GLYMA.11G194300 or GLYMA.15G108400 or GLYMA.09G193800 or GLYMA.04G083100 or GLYMA.08G035400 or GLYMA.06G084500

758. Hydroxyacylglutathione hydrolase (GLYOXII_RXN_c)
   H2O + (R)-S-lactoylglutathione -> H+ + GSH + (R)-lactate  (cytosol)
   Genes: GLYMA.13G345400 or GLYMA.15G028900

759. DLACTDEHYDROGFAD-RXN (DLACTDEHYDROGFAD_RXN_c)
   (R)-lactate + an ubiquinone -> pyruvate + an ubiquinol  (cytosol)
   Genes: GLYMA.03G205500 or GLYMA.08G143300

760. GST-RXN (GST_RXN_c)
   GSH + 1-chloro-2,4-dinitrobenzene -> H+ + chloride + 2,4-dinitrophenyl-S-glutathione  (cytosol)
   Genes: GLYMA.14G030900 or GLYMA.08G174700

761. RXN-11267 (RXN_11267_c)
   S-adenosyl-L-methionine + chloride -> S-adenosyl-L-homocysteine + methyl chloride  (cytosol)

762. Painter reaction (RXN_12864_c)
   2 H+ + 4 GSH + selenite -> 3 H2O + glutathione disulfide + selenodiglutathione  (cytosol)

763. RXN-15348 (RXN_15348_c)
   glutathione disulfide + hydrogen sulfide -> GSH + S-sulfanylglutathione  (cytosol)

764. S-sulfanylglutathione dioxygenase (FESGSHTHIO_RXN_c)
   oxygen + H2O + S-sulfanylglutathione -> 2 H+ + GSH + Sulfite  (cytosol)
   Genes: GLYMA.13G261400 or GLYMA.15G245500

765. RXNQT_4306_c
   H2O + GSH -> Glycine + L-GAMMA-GLUTAMYLCYSTEINE_c  (cytosol)

766. GLYCINE--TRNA-LIGASE-RXN (GLYCINE__TRNA_LIGASE_RXN_c)
   H+ + ATP + Glycine + GLY-tRNAs_c -> diphosphate + AMP + glycyl-tRNAgly  (cytosol)
   Genes: GLYMA.18G070000 or GLYMA.08G363700 or GLYMA.03G111000 or GLYMA.18G298400 or GLYMA.03G110500

767. pGLY_biomass
   glycyl-tRNAgly + Protein-polymerisation-cost_c + Protein-processing-cost_c + Protein-tranlocation-cost_c -> GLY-tRNAs_c  (cytosol)

768. RXNQT_4305_c
   L-GAMMA-GLUTAMYLCYSTEINE_c -> L-cysteine + 5-OXOPROLINE_c  (cytosol)

769. 5-OXOPROLINASE-ATP-HYDROLYSING-RXN (5_OXOPROLINASE_ATP_HYDROLYSING_RXN_c)
   2 H2O + ATP + 5-OXOPROLINE_c -> H+ + L-glutamate + phosphate + ADP  (cytosol)
   Genes: GLYMA.08G069400

770. CYSTEINE--TRNA-LIGASE-RXN (CYSTEINE__TRNA_LIGASE_RXN_c)
   H+ + L-cysteine + ATP + CYS-tRNAs_c -> diphosphate + AMP + L-cysteinyl-tRNAcys  (cytosol)
   Genes: GLYMA.20G117600 or GLYMA.06G066300 or GLYMA.07G201400 or GLYMA.04G065100 or GLYMA.10G272400

771. pCYS_biomass
   L-cysteinyl-tRNAcys + Protein-polymerisation-cost_c + Protein-processing-cost_c + Protein-tranlocation-cost_c -> CYS-tRNAs_c  (cytosol)

772. O-SUCCHOMOSERLYASE-RXN (O_SUCCHOMOSERLYASE_RXN_c)
   L-cysteine + O-succinyl-L-homoserine -> H+ + succinate + L-cystathionine  (cytosol)
   Genes: GLYMA.05G113800 or GLYMA.09G235400 or GLYMA.18G261600

773. RXN-14048 (RXN_14048_c)
   L-cystathionine -> H+ + L-cysteine + (2Z)-2-aminobut-2-enoate  (cytosol)

774. RXN-15129 (RXN_15129_c)
   L-cysteine -> H+ + hydrogen sulfide + 2-aminoprop-2-enoate  (cytosol)

775. RXN-15124 (RXN_15124_c)
   2-aminoprop-2-enoate -> 2-iminopropanoate  (cytosol)

776. RXN-15127 (RXN_15127_c)
   H+ + H2O + 2-iminopropanoate -> pyruvate + ammonium  (cytosol)
   Genes: GLYMA.02G291100 or GLYMA.14G023600 or GLYMA.08G316200 or GLYMA.18G096900

777. RXN-8899 (RXN_8899_c)
   H+ + H2O + 2-aminoprop-2-enoate -> pyruvate + ammonium  (cytosol)

778. ACSERLY-RXN (ACSERLY_RXN_c)
   hydrogen sulfide + O-acetyl-L-serine -> H+ + L-cysteine + Acetate  (cytosol)
   Genes: GLYMA.19G242300 or GLYMA.03G244800 or GLYMA.20G229000 or GLYMA.08G164600 or GLYMA.10G247900 or GLYMA.01G237900 or GLYMA.11G005800 or GLYMA.07G206800 or GLYMA.20G148100 or GLYMA.03G006700 or GLYMA.15G262500 or GLYMA.20G228900 or GLYMA.02G138400 or GLYMA.10G159700 or GLYMA.19G119200 or GLYMA.10G159800 or GLYMA.18G234600 or GLYMA.09G258000 or GLYMA.01G051100

779. RXN-721 (RXN_721_c)
   L-cysteine + O-acetyl-L-homoserine -> H+ + Acetate + L-cystathionine  (cytosol)

780. RXN-15131 (RXN_15131_c)
   L-cystathionine -> H+ + HOMO-CYS_c + 2-aminoprop-2-enoate  (cytosol)
   Genes: GLYMA.03G129700 or GLYMA.02G299900 or GLYMA.19G132000

781. S-adenosyl-L-methionine:L-homocysteine S-methyltransferase (HOMOCYSTEINE_S_METHYLTRANSFERASE_RXN_c)
   S-adenosyl-L-methionine + HOMO-CYS_c -> H+ + S-adenosyl-L-homocysteine + L-Methionine  (cytosol)

782. S-ADENMETSYN-RXN (S_ADENMETSYN_RXN_c)
   H2O + ATP + L-Methionine -> phosphate + S-adenosyl-L-methionine + diphosphate  (cytosol)
   Genes: GLYMA.07G233800 or GLYMA.10G144300 or GLYMA.17G039000 or GLYMA.17G039100 or GLYMA.03G184000 or GLYMA.03G223000 or GLYMA.19G220200 or GLYMA.10G054500 or GLYMA.13G141600 or GLYMA.15G190500 or GLYMA.19G184700 or GLYMA.02G008700

783. 2-octaprenyl-6-hydroxyphenyl methylase (2_OCTAPRENYL_6_OHPHENOL_METHY_RXN_c)
   3-(all-trans-octaprenyl)benzene-1,2-diol + S-adenosyl-L-methionine -> H+ + S-adenosyl-L-homocysteine + 2-methoxy-6-(all-trans-octaprenyl)phenol  (cytosol)

784. 2.1.1.103-RXN (2_1_1_103_RXN_c)
   S-adenosyl-L-methionine + phosphoryl-ethanolamine -> H+ + S-adenosyl-L-homocysteine + N-methylethanolamine phosphate  (cytosol)
   Genes: GLYMA.08G048600 or GLYMA.11G222800 or GLYMA.18G299900 or GLYMA.02G250400 or GLYMA.10G006100 or GLYMA.13G124400 or GLYMA.10G037900 or GLYMA.18G034800 or GLYMA.20G209000 or GLYMA.10G181400 or GLYMA.02G002900 or GLYMA.03G164300 or GLYMA.14G066200 or GLYMA.19G165700 or GLYMA.02G052000 or GLYMA.07G102700 or GLYMA.05G246500

785. 2.7.7.57-RXN (2_7_7_57_RXN_c)
   H+ + N-methylethanolamine phosphate + CTP -> diphosphate + CDP-N-methylethanolamine  (cytosol)

786. RXN-5642 (RXN_5642_c)
   S-adenosyl-L-methionine + N-methylethanolamine phosphate -> H+ + S-adenosyl-L-homocysteine + N-dimethylethanolamine phosphate  (cytosol)
   Genes: GLYMA.18G299900 or GLYMA.07G102700 or GLYMA.05G246500

787. RXN-5643 (RXN_5643_c)
   S-adenosyl-L-methionine + N-dimethylethanolamine phosphate -> H+ + S-adenosyl-L-homocysteine + phosphocholine  (cytosol)
   Genes: GLYMA.08G048600 or GLYMA.11G222800 or GLYMA.18G299900 or GLYMA.02G250400 or GLYMA.10G006100 or GLYMA.13G124400 or GLYMA.10G037900 or GLYMA.18G034800 or GLYMA.20G209000 or GLYMA.10G181400 or GLYMA.02G002900 or GLYMA.03G164300 or GLYMA.14G066200 or GLYMA.19G165700 or GLYMA.05G246500 or GLYMA.07G102700

788. 2.7.7.15-RXN (2_7_7_15_RXN_c)
   H+ + CTP + phosphocholine -> diphosphate + CDP-choline  (cytosol)
   Genes: GLYMA.14G002900 or GLYMA.13G004900 or GLYMA.09G051200 or GLYMA.15G157500 or GLYMA.02G309900

789. RXN-9614 (RXN_9614_c)
   H2O + CDP-choline -> 2 H+ + phosphocholine + CMP  (cytosol)
   Genes: GLYMA.14G004300 or GLYMA.13G006700 or GLYMA.15G118900 or GLYMA.17G145100 or GLYMA.11G036300 or GLYMA.09G014200 or GLYMA.20G062000 or GLYMA.02G300500 or GLYMA.14G013500 or GLYMA.08G330100 or GLYMA.18G076500 or GLYMA.05G063100 or GLYMA.01G206800 or GLYMA.17G005700 or GLYMA.01G206900 or GLYMA.06G176400 or GLYMA.05G042300 or GLYMA.17G125000 or GLYMA.06G176500

790. RXN-5647 (RXN_5647_c)
   H2O + phosphocholine -> phosphate + choline  (cytosol)
   Genes: GLYMA.08G195100 or GLYMA.07G011900 or GLYMA.15G023100 or GLYMA.08G195000 or GLYMA.15G023000 or GLYMA.13G351600 or GLYMA.08G194900 or GLYMA.07G011800

791. CHOLINE-KINASE-RXN (CHOLINE_KINASE_RXN_c)
   ATP + choline -> H+ + ADP + phosphocholine  (cytosol)
   Genes: GLYMA.13G189900 or GLYMA.01G112000 or GLYMA.06G309300 or GLYMA.04G132000 or G-9861 or G-9860

792. RXN1F-357 (RXN1F_357_c)
   2 H+ + oxygen + 2 a reduced ferredoxin + choline -> H2O + 2 an oxidized ferredoxin + betaine aldehyde hydrate  (cytosol)
   Genes: GLYMA.17G057700

793. RXN-6268 (RXN_6268_c)
   betaine aldehyde hydrate <-> H2O + betaine aldehyde  (cytosol)

794. BADH-RXN (BADH_RXN_c)
   NAD + H2O + betaine aldehyde -> 2 H+ + NADH + glycine betaine  (cytosol)
   Genes: GLYMA.05G033500 or GLYMA.06G186300

795. RXN4FS-3 (RXN4FS_3_c)
   H+ + CTP + N-dimethylethanolamine phosphate -> diphosphate + CDP-N-dimethylethanolamine  (cytosol)

796. hexaprenyldihydroxybenzoate methyltransferase (2_1_1_114_RXN_c)
   S-adenosyl-L-methionine + 3,4-dihydroxy-5-all-trans-hexaprenylbenzoate -> H+ + S-adenosyl-L-homocysteine + 3-methoxy-4-hydroxy-5-all-trans-hexaprenylbenzoate  (cytosol)
   Genes: GLYMA.02G288400 or GLYMA.14G026600

797. 2.1.1.121-RXN (2_1_1_121_RXN_c)
   S-adenosyl-L-methionine + 6-O-methylnorlaudanosoline -> H+ + S-adenosyl-L-homocysteine + (S)-norreticuline  (cytosol)

798. RXN-14869 (RXN_14869_c)
   S-adenosyl-L-methionine + (S)-norreticuline -> H+ + S-adenosyl-L-homocysteine + (S)-norlaudanine  (cytosol)

799. RXN-14870 (RXN_14870_c)
   S-adenosyl-L-methionine + (S)-norlaudanine -> H+ + S-adenosyl-L-homocysteine + (S)-tetrahydropapaverine  (cytosol)

800. 2.1.1.139-RXN (2_1_1_139_RXN_c)
   S-adenosyl-L-methionine + 3'-O-demethyl-staurosporine -> 2 H+ + S-adenosyl-L-homocysteine + staurosporine  (cytosol)
   Genes: GLYMA.03G016700 or GLYMA.18G226200 or GLYMA.16G197200 or GLYMA.01G046700 or GLYMA.08G300700 or GLYMA.07G077400 or GLYMA.09G264900 or GLYMA.18G119600 or GLYMA.09G144200 or GLYMA.07G129200 or GLYMA.02G106900

801. 2.1.1.140-RXN (2_1_1_140_RXN_c)
   S-adenosyl-L-methionine + (S)-coclaurine -> H+ + S-adenosyl-L-homocysteine + (S)-N-methylcoclaurine  (cytosol)
   Genes: GLYMA.20G088000 or GLYMA.04G054100 or GLYMA.06G054400 or GLYMA.03G095400 or GLYMA.08G243800

802. 2.1.1.142-RXN (2_1_1_142_RXN_c)
   S-adenosyl-L-methionine + cycloartenol -> H+ + S-adenosyl-L-homocysteine + (24R)-24-methylcycloarta-25-en-3-beta;-ol  (cytosol)
   Genes: GLYMA.06G020700 or GLYMA.04G020600

803. 2.1.1.143-RXN (2_1_1_143_RXN_c)
   S-adenosyl-L-methionine + 24-methylenelophenol -> H+ + S-adenosyl-L-homocysteine + 24-ethylidenelophenol  (cytosol)
   Genes: GLYMA.04G020600 or GLYMA.06G020700 or G-11789

804. RXN-11935 (RXN_11935_c)
   H+ + NADH + oxygen + 24-ethylidenelophenol -> NAD + H2O + 4alpha;-hydroxymethyl-stigmasta-7,24(241)-dien-3beta;-ol  (cytosol)
   Genes: GLYMA.02G030900 or GLYMA.01G035200 or GLYMA.01G035100

805. RXN-11936 (RXN_11936_c)
   H+ + NADH + oxygen + 4alpha;-hydroxymethyl-stigmasta-7,24(241)-dien-3beta;-ol -> NAD + 2 H2O + 4alpha;-formyl-stigmasta-7,24(241)-dien-3beta;-ol  (cytosol)
   Genes: GLYMA.02G030900 or GLYMA.01G035200 or GLYMA.01G035100

806. RXN-11937 (RXN_11937_c)
   NADH + oxygen + 4alpha;-formyl-stigmasta-7,24(241)-dien-3beta;-ol -> NAD + H2O + 4alpha;-carboxy-stigmasta-7,24(241)-dien-3beta;-ol  (cytosol)
   Genes: GLYMA.02G030900 or GLYMA.01G035200 or GLYMA.01G035100

807. RXN-11938 (RXN_11938_c)
   NAD + 4alpha;-carboxy-stigmasta-7,24(241)-dien-3beta;-ol -> NADH + CO2 + avenastenone  (cytosol)
   Genes: GLYMA.07G107800 or GLYMA.06G058200 or GLYMA.03G002500 or GLYMA.07G143400 or GLYMA.12G159100 or GLYMA.14G223900 or GLYMA.17G262100

808. RXN-11939 (RXN_11939_c)
   H+ + NADPH + avenastenone -> NADP+ + avenasterol  (cytosol)

809. RXN-4209 (RXN_4209_c)
   H+ + NADPH + oxygen + avenasterol -> NADP+ + 2 H2O + 5-dehydroavenasterol  (cytosol)

810. RXN-4210 (RXN_4210_c)
   H+ + NADPH + 5-dehydroavenasterol -> NADP+ + isofucosterol  (cytosol)

811. RXN-4221 (RXN_4221_c)
   isofucosterol -> delta;24-25-sitosterol  (cytosol)
   Genes: GLYMA.12G028300 or GLYMA.11G103500

812. RXN-4224 (RXN_4224_c)
   H+ + NADPH + delta;24-25-sitosterol -> NADP+ + sitosterol  (cytosol)
   Genes: GLYMA.12G028300 or GLYMA.11G103500

813. RXN-4243 (RXN_4243_c)
   H+ + NADPH + oxygen + sitosterol -> NADP+ + 2 H2O + stigmasterol  (cytosol)
   Genes: GLYMA.13G217400 or GLYMA.15G095000

814. RXN-7876 (RXN_7876_c)
   H+ + NADPH + oxygen + sitosterol -> NADP+ + H2O + (22alpha;)-hydroxy-sitosterol  (cytosol)
   Genes: GLYMA.02G057500 or GLYMA.16G068100 or GLYMA.11G067700 or GLYMA.01G175500 or GLYMA.01G120600

815. RXN-7877 (RXN_7877_c)
   H+ + NADPH + oxygen + isofucosterol -> NADP+ + H2O + (22alpha;)-hydroxy-isofucosterol  (cytosol)
   Genes: GLYMA.02G057500 or GLYMA.16G068100 or GLYMA.11G067700 or GLYMA.01G175500 or GLYMA.01G120600

816. 2.1.1.145-RXN (2_1_1_145_RXN_c)
   S-adenosyl-L-methionine + trans-aconitate -> S-adenosyl-L-homocysteine + (E)-2-(methoxycarbonylmethyl)butenedioate  (cytosol)
   Genes: GLYMA.03G129300

817. 2.1.1.146-RXN (2_1_1_146_RXN_c)
   S-adenosyl-L-methionine + isoeugenol -> H+ + S-adenosyl-L-homocysteine + isomethyleugenol  (cytosol)
   Genes: GLYMA.07G048800

818. 3-Demethylubiquinone-9 3-O-methyltransferase (2_1_1_64_RXN_c)
   S-adenosyl-L-methionine + 3-demethylubiquinol-9 -> H+ + S-adenosyl-L-homocysteine + ubiquinol-9  (cytosol)

819. 2.5.1.43-RXN (2_5_1_43_RXN_c)
   3 S-adenosyl-L-methionine -> 3 H+ + nicotianamine + 3 S-methyl-5'-thioadenosine  (cytosol)
   Genes: GLYMA.15G251300 or GLYMA.03G231200 or GLYMA.08G175400 or GLYMA.19G228400 or GLYMA.09G036400

820. RXN-9472 (RXN_9472_c)
   nicotianamine + IRON(II) -> Fe(II)-nicotianamine  (cytosol)

821. 4.4.1.14-RXN (4_4_1_14_RXN_c)
   S-adenosyl-L-methionine -> H+ + S-methyl-5'-thioadenosine + 1-aminocyclopropane-1-carboxylate  (cytosol)
   Genes: GLYMA.08G018000 or GLYMA.09G152700 or GLYMA.09G255000 or GLYMA.06G049900 or GLYMA.01G213700 or GLYMA.01G003900 or GLYMA.05G211700 or GLYMA.01G196100 or GLYMA.05G223000 or GLYMA.11G028200 or GLYMA.16G032200 or GLYMA.16G203600 or GLYMA.05G108900 or GLYMA.17G158100 or GLYMA.18G238100 or GLYMA.07G065700 or GLYMA.03G025100 or GLYMA.07G128000 or GLYMA.11G045600 or GLYMA.04G048700 or GLYMA.11G021500 or GLYMA.08G030100

822. 4_1_99_4_RXN_c
   H2O + 1-aminocyclopropane-1-carboxylate -> H+ + 2-oxobutanoate + ammonia  (cytosol)

823. ANTHRANILATE-N-METHYLTRANSFERASE-RXN (ANTHRANILATE_N_METHYLTRANSFERASE_RXN_c)
   S-adenosyl-L-methionine + anthranilate -> H+ + S-adenosyl-L-homocysteine + N-methylanthranilate  (cytosol)
   Genes: GLYMA.07G048900

824. CAFFEOYL-COA-O-METHYLTRANSFERASE-RXN (CAFFEOYL_COA_O_METHYLTRANSFERASE_RXN_c)
   S-adenosyl-L-methionine + caffeoyl-CoA -> H+ + S-adenosyl-L-homocysteine + feruloyl-CoA  (cytosol)
   Genes: GLYMA.07G127700 or GLYMA.15G250900 or GLYMA.11G054500 or GLYMA.17G171100 or GLYMA.08G030500 or GLYMA.08G104000 or GLYMA.08G175700 or GLYMA.07G214700 or GLYMA.08G030400 or GLYMA.02G103500 or GLYMA.05G223400 or GLYMA.05G223300 or GLYMA.01G187700 or GLYMA.01G004200

825. 2.3.1.99-RXN (2_3_1_99_RXN_c)
   feruloyl-CoA + L-quinate -> CoA + O-feruloylquinate  (cytosol)
   Genes: GLYMA.03G078200 or GLYMA.08G110000 or GLYMA.05G152500 or GLYMA.01G112900

826. RXN-10749 (RXN_10749_c)
   feruloyl-CoA + 16-hydroxypalmitate -> CoA + 16-feruloyloxypalmitate  (cytosol)
   Genes: GLYMA.16G150600 or GLYMA.06G211200 or GLYMA.02G069100 or GLYMA.06G167600 or GLYMA.04G151700 or GLYMA.19G096100 or GLYMA.16G044300 or GLYMA.18G166000 or GLYMA.04G198000 or GLYMA.08G010500 or GLYMA.16G053300 or GLYMA.17G217200 or GLYMA.14G110500 or GLYMA.06G029900 or GLYMA.14G057700 or GLYMA.05G203000 or GLYMA.19G107700 or GLYMA.14G071600